Pathway: Metabolic pathways - Riemerella anatipestifer ATCC 11845 = DSM 15868 (part 3 of 5)
KEGG pathway ran01100
Organism: Riemerella anatipestifer ATCC 11845 = DSM 15868 (Prokaryotes > Bacteria > Bacteroidota > Riemerella)
Genes are placed on KEGG's reference pathway by orthology. The organism may not use every step.

Pimeloyl-ACP biosynthesis, BioC-BioH pathway, malonyl-ACP => pimeloyl-ACP (module M00572, partly present)
3. 3-Ketoglutaryl-[acp] methyl ester <=> 3-Hydroxyglutaryl-[acp] methyl ester. 3-Ketoglutaryl-[acp] methyl ester + NADPH + H+ <=> 3-Hydroxyglutaryl-[acp] methyl ester + NADP+ (R10116, EC 1.1.1.100). Catalysed by 3-oxoacyl-[acyl-carrier protein] reductase: Riean_1164.
4. 3-Hydroxyglutaryl-[acp] methyl ester <=> Enoylglutaryl-[acp] methyl ester. Reaction R10117. No gene is listed for this step.
5. Enoylglutaryl-[acp] methyl ester <=> Glutaryl-[acp] methyl ester. Enoylglutaryl-[acp] methyl ester + NADPH + H+ <=> Glutaryl-[acp] methyl ester + NADP+ (R10118, EC 1.3.1.10). Catalysed by enoyl-[acyl-carrier protein] reductase I: Riean_0061.
6. Glutaryl-[acp] methyl ester <=> 3-Ketopimeloyl-[acp] methyl ester. Glutaryl-[acp] methyl ester + Malonyl-[acyl-carrier protein] <=> 3-Ketopimeloyl-[acp] methyl ester + CO2 + Acyl-carrier protein (R10119, EC 2.3.1.179). Catalysed by 3-oxoacyl-[acyl-carrier-protein] synthase II: Riean_0981.
7. 3-Ketopimeloyl-[acp] methyl ester <=> 3-Hydroxypimeloyl-[acp] methyl ester. 3-Ketopimeloyl-[acp] methyl ester + NADPH + H+ <=> 3-Hydroxypimeloyl-[acp] methyl ester + NADP+ (R10120, EC 1.1.1.100). Catalysed by 3-oxoacyl-[acyl-carrier protein] reductase: Riean_1164.
8. 3-Hydroxypimeloyl-[acp] methyl ester <=> Enoylpimeloyl-[acp] methyl ester. Reaction R10121. No gene is listed for this step.
9. Enoylpimeloyl-[acp] methyl ester <=> Pimeloyl-[acyl-carrier protein] methyl ester. Enoylpimeloyl-[acp] methyl ester + NADPH + H+ <=> Pimeloyl-[acyl-carrier protein] methyl ester + NADP+ (R10122, EC 1.3.1.10). Catalysed by enoyl-[acyl-carrier protein] reductase I: Riean_0061.
10. Pimeloyl-[acyl-carrier protein] methyl ester <=> Pimeloyl-[acyl-carrier protein]. Reaction R09725. No gene is listed for this step.

PreQ1 biosynthesis, GTP => 7-Aminomethyl-7-deazaguanine (module M00988, partly present)
1. GTP <=> Formamidopyrimidine nucleoside triphosphate. Reaction R00428 (Riean_1435), as in step 1 of module M00126.
2. Formamidopyrimidine nucleoside triphosphate <=> 2,5-Diaminopyrimidine nucleoside triphosphate. Reaction R05046 (Riean_1435), as in step 2 of module M00126.
3. 2,5-Diaminopyrimidine nucleoside triphosphate <=> 2,5-Diamino-6-(5'-triphosphoryl-3',4'-trihydroxy-2'-oxopentyl)-amino-4-oxopyrimidine. Reaction R05048 (Riean_1435), as in step 3 of module M00126.
4. 2,5-Diamino-6-(5'-triphosphoryl-3',4'-trihydroxy-2'-oxopentyl)-amino-4-oxopyrimidine <=> 7,8-Dihydroneopterin 3'-triphosphate. Reaction R04639 (Riean_1435), as in step 4 of module M00126.
5. 7,8-Dihydroneopterin 3'-triphosphate <=> 6-Carboxy-5,6,7,8-tetrahydropterin. 7,8-Dihydroneopterin 3'-triphosphate + H2O <=> 6-Carboxy-5,6,7,8-tetrahydropterin + Acetaldehyde + Triphosphate (R09959, EC 4.1.2.50). Catalysed by 6-pyruvoyltetrahydropterin/6-carboxytetrahydropterin synthase: Riean_0836.
6. 6-Carboxy-5,6,7,8-tetrahydropterin <=> 7-Carboxy-7-carbaguanine. 6-Carboxy-5,6,7,8-tetrahydropterin <=> 7-Carboxy-7-carbaguanine + Ammonia (R10002, EC 4.3.99.3). Catalysed by 7-carboxy-7-deazaguanine synthase: Riean_0635.
7. 7-Carboxy-7-carbaguanine <=> 7-Cyano-7-carbaguanine. Reaction R09978. No gene is listed for this step.
8. 7-Cyano-7-carbaguanine <=> 7-Aminomethyl-7-carbaguanine. Reaction R07605. No gene is listed for this step.

Shikimate pathway, phosphoenolpyruvate + erythrose-4P => chorismate (module M00022, partly present)
1. Phosphoenolpyruvate + D-Erythrose 4-phosphate <=> 2-Dehydro-3-deoxy-D-arabino-heptonate 7-phosphate. Reaction R01826. No gene is listed for this step.
2. 2-Dehydro-3-deoxy-D-arabino-heptonate 7-phosphate <=> 3-Dehydroquinate. 2-Dehydro-3-deoxy-D-arabino-heptonate 7-phosphate <=> 3-Dehydroquinate + Orthophosphate (R03083, EC 4.2.3.4). Catalysed by 3-dehydroquinate synthase: Riean_1777.
3. 3-Dehydroquinate <=> 3-Dehydroshikimate. 3-Dehydroquinate <=> 3-Dehydroshikimate + H2O (R03084, EC 4.2.1.10). Catalysed by 3-dehydroquinate dehydratase II: Riean_1184.
4. 3-Dehydroshikimate <=> Shikimate. Reaction R02413. No gene is listed for this step.
5. Shikimate <=> Shikimate 3-phosphate. ATP + Shikimate <=> ADP + Shikimate 3-phosphate (R02412, EC 2.7.1.71). Catalysed by shikimate kinase: Riean_0493.
6. Shikimate 3-phosphate <=> 5-O-(1-Carboxyvinyl)-3-phosphoshikimate. Phosphoenolpyruvate + Shikimate 3-phosphate <=> Orthophosphate + 5-O-(1-Carboxyvinyl)-3-phosphoshikimate (R03460, EC 2.5.1.19). Catalysed by 3-phosphoshikimate 1-carboxyvinyltransferase: Riean_0769.
7. 5-O-(1-Carboxyvinyl)-3-phosphoshikimate <=> Chorismate. 5-O-(1-Carboxyvinyl)-3-phosphoshikimate <=> Chorismate + Orthophosphate (R01714, EC 4.2.3.5). Catalysed by chorismate synthase: Riean_0535.

Tyrosine degradation, tyrosine => homogentisate (module M00044, partly present)
1. L-Tyrosine <=> 3-(4-Hydroxyphenyl)pyruvate. L-Tyrosine + 2-Oxoglutarate <=> 3-(4-Hydroxyphenyl)pyruvate + L-Glutamate (R00734, EC 2.6.1.1). Catalysed by aspartate aminotransferase: Riean_0108, Riean_0681, Riean_1125.
2. 3-(4-Hydroxyphenyl)pyruvate <=> Homogentisate. 3-(4-Hydroxyphenyl)pyruvate + Oxygen <=> Homogentisate + CO2 (R02521, EC 1.13.11.27). Catalysed by 4-hydroxyphenylpyruvate dioxygenase: Riean_0661.
3. Homogentisate <=> 4-Maleylacetoacetate. Homogentisate + Oxygen <=> 4-Maleylacetoacetate (R02519, EC 1.13.11.5). Catalysed by homogentisate 1,2-dioxygenase: Riean_1546.
4. 4-Maleylacetoacetate <=> 4-Fumarylacetoacetate. Reaction R03181. No gene is listed for this step.
5. 4-Fumarylacetoacetate <=> Acetoacetate + Fumarate. Acetoacetate + Fumarate <=> 4-Fumarylacetoacetate + H2O (R01364, EC 3.7.1.2). Catalysed by fumarylacetoacetase: Riean_0663.

Pantothenate biosynthesis, valine/L-aspartate => pantothenate (module M00119, partly present)
1. L-Valine <=> 3-Methyl-2-oxobutanoic acid. L-Valine + 2-Oxoglutarate <=> 3-Methyl-2-oxobutanoic acid + L-Glutamate (R01214, EC 2.6.1.42). Catalysed by branched-chain amino acid aminotransferase: Riean_1708.
2. 3-Methyl-2-oxobutanoic acid <=> 2-Dehydropantoate. 5,10-Methylenetetrahydrofolate + 3-Methyl-2-oxobutanoic acid + H2O <=> Tetrahydrofolate + 2-Dehydropantoate (R01226, EC 2.1.2.11). Catalysed by 3-methyl-2-oxobutanoate hydroxymethyltransferase: Riean_1498.
3. 2-Dehydropantoate <=> (R)-Pantoate. Reaction R02472. No gene is listed for this step.
4. New starting compound: L-Aspartate <=> beta-Alanine. L-Aspartate <=> beta-Alanine + CO2 (R00489, EC 4.1.1.11). Catalysed by aspartate 1-decarboxylase: Riean_0528.
5. (R)-Pantoate + beta-Alanine <=> Pantothenate. ATP + (R)-Pantoate + beta-Alanine <=> AMP + Diphosphate + Pantothenate (R02473, EC 6.3.2.1). Catalysed by pantoate--beta-alanine ligase: Riean_1640.

C5 isoprenoid biosynthesis, mevalonate pathway (module M00095, partly present)
1. Acetyl-CoA <=> Acetoacetyl-CoA. 2 Acetyl-CoA <=> CoA + Acetoacetyl-CoA (R00238, EC 2.3.1.16, 2.3.1.9). Catalysed by acetyl-CoA C-acetyltransferase: Riean_0693; acetyl-CoA acyltransferase: Riean_0065.
2. Acetoacetyl-CoA + Acetyl-CoA <=> (S)-3-Hydroxy-3-methylglutaryl-CoA. Reaction R01978. No gene is listed for this step.
3. (S)-3-Hydroxy-3-methylglutaryl-CoA <=> (R)-Mevalonate. Reaction R02082. No gene is listed for this step.
4. (R)-Mevalonate <=> (R)-5-Phosphomevalonate. ATP + (R)-Mevalonate <=> ADP + (R)-5-Phosphomevalonate (R02245, EC 2.7.1.36). Catalysed by mevalonate kinase: Riean_0436.
5. (R)-5-Phosphomevalonate <=> (R)-5-Diphosphomevalonate. Reaction R03245. No gene is listed for this step.
6. (R)-5-Diphosphomevalonate <=> Isopentenyl diphosphate. ATP + (R)-5-Diphosphomevalonate <=> ADP + Orthophosphate + Isopentenyl diphosphate + CO2 (R01121, EC 4.1.1.33). Catalysed by diphosphomevalonate decarboxylase: Riean_0643.
7. Isopentenyl diphosphate <=> Dimethylallyl diphosphate (R01123, EC 5.3.3.2). Catalysed by isopentenyl-diphosphate Delta-isomerase: Riean_0161.

Pyrimidine deoxyribonucleotide biosynthesis, UDP => dTTP (module M00938, partly present)
1. UDP <=> dUDP. Reaction R02018 (Riean_0821, Riean_0822), as in step 7 of module M00053.
2. dUDP <=> dUTP. Reaction R02331 (Riean_1707), as in step 8 of module M00053.
3. dUTP <=> dUMP. Reaction R02100. No gene is listed for this step.
4. dUMP <=> dTMP. dUMP + 5,10-Methylenetetrahydrofolate <=> Dihydrofolate + dTMP (R02101, EC 2.1.1.45). Catalysed by thymidylate synthase: Riean_0607.
5. dTMP <=> dTDP. Reaction R02094. No gene is listed for this step.
6. dTDP <=> dTTP. ATP + dTDP <=> ADP + dTTP (R02093, EC 2.7.4.6). Catalysed by nucleoside-diphosphate kinase: Riean_1707.

UDP-MurNAc biosynthesis, Fru-6P => UDP-MurNAc (module M00995, partly present)
1. D-Fructose 6-phosphate <=> D-Glucosamine 6-phosphate. L-Glutamine + D-Fructose 6-phosphate <=> L-Glutamate + D-Glucosamine 6-phosphate (R00768, EC 2.6.1.16). Catalysed by glutamine---fructose-6-phosphate transaminase (isomerizing): Riean_1643.
2. D-Glucosamine 6-phosphate <=> alpha-D-Glucosamine 1-phosphate. Reaction R02060. No gene is listed for this step.
3. alpha-D-Glucosamine 1-phosphate <=> N-Acetyl-alpha-D-glucosamine 1-phosphate. Reaction R05332. No gene is listed for this step.
4. N-Acetyl-alpha-D-glucosamine 1-phosphate <=> UDP-N-acetyl-alpha-D-glucosamine. Reaction R00416. No gene is listed for this step.
5. UDP-N-acetyl-alpha-D-glucosamine <=> UDP-N-acetyl-3-(1-carboxyvinyl)-D-glucosamine. Phosphoenolpyruvate + UDP-N-acetyl-alpha-D-glucosamine <=> UDP-N-acetyl-3-(1-carboxyvinyl)-D-glucosamine + Orthophosphate (R00660, EC 2.5.1.7). Catalysed by UDP-N-acetylglucosamine 1-carboxyvinyltransferase: Riean_1148.
6. UDP-N-acetyl-3-(1-carboxyvinyl)-D-glucosamine <=> UDP-N-acetylmuramate. UDP-N-acetylmuramate + NAD+ <=> UDP-N-acetyl-3-(1-carboxyvinyl)-D-glucosamine + NADH + H+ (R03191, EC 1.3.1.98). Catalysed by UDP-N-acetylmuramate dehydrogenase: Riean_1155. Alternatively: UDP-N-acetylmuramate + NADP+ <=> UDP-N-acetyl-3-(1-carboxyvinyl)-D-glucosamine + NADPH + H+ (R03192, EC 1.3.1.98). Catalysed by UDP-N-acetylmuramate dehydrogenase: Riean_1155.

Phenylalanine biosynthesis, chorismate => phenylpyruvate => phenylalanine (module M00024, partly present)
1. Chorismate <=> Prephenate (R01715, EC 5.4.99.5). Catalysed by chorismate mutase: Riean_0514.
2. Prephenate <=> Phenylpyruvate. Prephenate <=> Phenylpyruvate + H2O + CO2 (R01373, EC 4.2.1.51). Catalysed by prephenate dehydratase: Riean_0357.
3. Phenylpyruvate <=> L-Phenylalanine. L-Phenylalanine + 2-Oxoglutarate <=> Phenylpyruvate + L-Glutamate (R00694, EC 2.6.1.1). Catalysed by aspartate aminotransferase: Riean_0108, Riean_0681, Riean_1125.

C4-dicarboxylic acid cycle, phosphoenolpyruvate carboxykinase type (module M00170, partly present)
1. Phosphoenolpyruvate <=> Oxaloacetate. Orthophosphate + Oxaloacetate <=> H2O + Phosphoenolpyruvate + CO2 (R00345, EC 4.1.1.31). Catalysed by phosphoenolpyruvate carboxylase: Riean_0331.
2. Oxaloacetate <=> L-Aspartate. L-Aspartate + 2-Oxoglutarate <=> Oxaloacetate + L-Glutamate (R00355, EC 2.6.1.1). Catalysed by aspartate aminotransferase: Riean_0108, Riean_0681, Riean_1125.
3. L-Aspartate <=> Oxaloacetate. Reaction R00355 (Riean_0108, Riean_0681, Riean_1125), as in step 2 of module M00170.
4. Oxaloacetate <=> Phosphoenolpyruvate. Reaction R00341 (Riean_1106), as in step 1 of module M00003.

UDP-ManNAc3NAcA biosynthesis, UDP-GlcNAc => UDP-ManNAc3NAcA (module M01035, partly present)
1. UDP-N-acetyl-alpha-D-glucosamine <=> UDP-N-acetyl-2-amino-2-deoxy-D-glucuronate. Reaction R00421 (Riean_0757), as in step 1 of module M01036.
2. UDP-N-acetyl-2-amino-2-deoxy-D-glucuronate <=> UDP-2-acetamido-2-deoxy-alpha-D-ribo-hex-3-uluronate. UDP-N-acetyl-2-amino-2-deoxy-D-glucuronate + NAD+ <=> UDP-2-acetamido-2-deoxy-alpha-D-ribo-hex-3-uluronate + NADH + H+ (R10140, EC 1.1.1.335). Catalysed by UDP-N-acetyl-2-amino-2-deoxyglucuronate dehydrogenase: Riean_1174.
3. UDP-2-acetamido-2-deoxy-alpha-D-ribo-hex-3-uluronate <=> UDP-2-acetamido-3-amino-2,3-dideoxy-alpha-D-glucuronate. UDP-2-acetamido-2-deoxy-alpha-D-ribo-hex-3-uluronate + L-Glutamate <=> UDP-2-acetamido-3-amino-2,3-dideoxy-alpha-D-glucuronate + 2-Oxoglutarate (R10141, EC 2.6.1.98). Catalysed by UDP-2-acetamido-2-deoxy-ribo-hexuluronate aminotransferase: Riean_0385.
4. UDP-2-acetamido-3-amino-2,3-dideoxy-alpha-D-glucuronate <=> UDP-2,3-diacetamido-2,3-dideoxy-alpha-D-glucuronate. Reaction R10100. No gene is listed for this step.
5. UDP-2,3-diacetamido-2,3-dideoxy-alpha-D-glucuronate <=> UDP-2,3-diacetamido-2,3-dideoxy-alpha-D-mannuronate. Reaction R09600. No gene is listed for this step.

UDP-MurNAc biosynthesis, anhMurNAc => UDP-MurNAc (module M00996, partly present)
1. 1,6-Anhydro-N-acetyl-beta-muramate <=> N-Acetylmuramic acid 6-phosphate. ATP + 1,6-Anhydro-N-acetyl-beta-muramate + H2O <=> ADP + N-Acetylmuramic acid 6-phosphate (R12755, EC 2.7.1.170). Catalysed by anhydro-N-acetylmuramic acid kinase: Riean_0263.
2. N-Acetylmuramic acid 6-phosphate <=> N-Acetylmuramate. Reaction R11785. No gene is listed for this step.
3. N-Acetylmuramate <=> N-Acetylmuramic acid alpha-1-phosphate. N-Acetylmuramate + ATP <=> N-Acetylmuramic acid alpha-1-phosphate + ADP (R11024, EC 2.7.1.221). Catalysed by N-acetylmuramate 1-kinase: Riean_1410.
4. N-Acetylmuramic acid alpha-1-phosphate <=> UDP-N-acetylmuramate. N-Acetylmuramic acid alpha-1-phosphate + UTP <=> UDP-N-acetylmuramate + Diphosphate (R11025, EC 2.7.7.99). Catalysed by N-acetyl-alpha-D-muramate 1-phosphate uridylyltransferase: Riean_1337.

Serine biosynthesis, glycerate-3P => serine (module M00020, partly present)
1. 3-Phospho-D-glycerate <=> 3-Phosphonooxypyruvate. 3-Phospho-D-glycerate + NAD+ <=> 3-Phosphonooxypyruvate + NADH + H+ (R01513, EC 1.1.1.95). Catalysed by D-3-phosphoglycerate dehydrogenase / 2-oxoglutarate reductase: Riean_0149, Riean_1573.
2. 3-Phosphonooxypyruvate <=> O-Phospho-L-serine. O-Phospho-L-serine + 2-Oxoglutarate <=> 3-Phosphonooxypyruvate + L-Glutamate (R04173, EC 2.6.1.52). Catalysed by phosphoserine aminotransferase: Riean_0150.
3. O-Phospho-L-serine <=> L-Serine. Reaction R00582. No gene is listed for this step.

Methionine degradation (module M00035, partly present)
1. L-Methionine <=> S-Adenosyl-L-methionine. Orthophosphate + Diphosphate + S-Adenosyl-L-methionine <=> ATP + L-Methionine + H2O (R00177, EC 2.5.1.6). Catalysed by S-adenosylmethionine synthetase: Riean_1426.
2. S-Adenosyl-L-methionine <=> S-Adenosyl-L-homocysteine. Reaction R04858. No gene is listed for this step.
3. S-Adenosyl-L-homocysteine <=> L-Homocysteine. Reaction R00192. No gene is listed for this step.
4. L-Serine + L-Homocysteine <=> L-Cystathionine. L-Serine + L-Homocysteine <=> L-Cystathionine + H2O (R01290, EC 4.2.1.22). Catalysed by cystathionine beta-synthase: Riean_0472.

Polyamine biosynthesis, arginine => agmatine => putrescine => spermidine (module M00133, partly present)
1. L-Arginine <=> Agmatine. L-Arginine <=> Agmatine + CO2 (R00566, EC 4.1.1.19). Catalysed by arginine decarboxylase: Riean_1700.
2. Agmatine <=> Putrescine. Agmatine + H2O <=> Putrescine + Urea (R01157, EC 3.5.3.11). Catalysed by agmatinase: Riean_1701.
3. New starting compound: S-Adenosyl-L-methionine <=> S-Adenosylmethioninamine. Reaction R00178. No gene is listed for this step.
4. S-Adenosylmethioninamine + Putrescine <=> Spermidine. Reaction R01920. No gene is listed for this step.

Guanine ribonucleotide degradation, GMP => Urate (module M00959, partly present)
1. GMP <=> Guanosine. GMP + H2O <=> Guanosine + Orthophosphate (R01227, EC 3.1.3.5). Catalysed by 5'-nucleotidase: Riean_0428; 5'/3'-nucleotidase: Riean_1178.
2. Guanosine <=> Guanine. Guanosine + Orthophosphate <=> Guanine + alpha-D-Ribose 1-phosphate (R02147, EC 2.4.2.1). Catalysed by purine-nucleoside phosphorylase: Riean_0659.
3. Guanine <=> Xanthine. Reaction R01676. No gene is listed for this step.
4. Xanthine <=> Urate. Reaction R02103 or R02107. No gene is listed for this step.

Further reactions
  (S)-3-Hydroxyhexadecanoyl-CoA <=> 3-Oxopalmitoyl-CoA. (S)-3-Hydroxyhexadecanoyl-CoA + NAD+ <=> 3-Oxopalmitoyl-CoA + NADH + H+ (R04737, EC 1.1.1.35). Catalysed by 3-hydroxyacyl-CoA dehydrogenase: Riean_0064.
  3-Oxopalmitoyl-CoA <=> Tetradecanoyl-CoA + Acetyl-CoA. Tetradecanoyl-CoA + Acetyl-CoA <=> CoA + 3-Oxopalmitoyl-CoA (R03991, EC 2.3.1.16). Catalysed by acetyl-CoA acyltransferase: Riean_0065.
  (S)-3-Hydroxytetradecanoyl-CoA <=> 3-Oxotetradecanoyl-CoA. (S)-3-Hydroxytetradecanoyl-CoA + NAD+ <=> 3-Oxotetradecanoyl-CoA + NADH (R04739, EC 1.1.1.35). Catalysed by 3-hydroxyacyl-CoA dehydrogenase: Riean_0064.
  3-Oxotetradecanoyl-CoA <=> Lauroyl-CoA + Acetyl-CoA. Lauroyl-CoA + Acetyl-CoA <=> CoA + 3-Oxotetradecanoyl-CoA (R03858, EC 2.3.1.16). Catalysed by acetyl-CoA acyltransferase: Riean_0065.
  (S)-3-Hydroxydodecanoyl-CoA <=> 3-Oxododecanoyl-CoA. (S)-3-Hydroxydodecanoyl-CoA + NAD+ <=> 3-Oxododecanoyl-CoA + NADH + H+ (R04741, EC 1.1.1.35). Catalysed by 3-hydroxyacyl-CoA dehydrogenase: Riean_0064.
  3-Oxododecanoyl-CoA <=> Decanoyl-CoA + Acetyl-CoA. Decanoyl-CoA + Acetyl-CoA <=> CoA + 3-Oxododecanoyl-CoA (R04742, EC 2.3.1.16). Catalysed by acetyl-CoA acyltransferase: Riean_0065.
  (S)-Hydroxydecanoyl-CoA <=> 3-Oxodecanoyl-CoA. (S)-Hydroxydecanoyl-CoA + NAD+ <=> 3-Oxodecanoyl-CoA + NADH + H+ (R04743, EC 1.1.1.35). Catalysed by 3-hydroxyacyl-CoA dehydrogenase: Riean_0064.
  3-Oxodecanoyl-CoA <=> Octanoyl-CoA + Acetyl-CoA. Octanoyl-CoA + Acetyl-CoA <=> CoA + 3-Oxodecanoyl-CoA (R03778, EC 2.3.1.16). Catalysed by acetyl-CoA acyltransferase: Riean_0065.
  (S)-3-Hydroxyoctanoyl-CoA <=> 3-Oxooctanoyl-CoA. (S)-3-Hydroxyoctanoyl-CoA + NAD+ <=> 3-Oxooctanoyl-CoA + NADH + H+ (R04745, EC 1.1.1.35). Catalysed by 3-hydroxyacyl-CoA dehydrogenase: Riean_0064.
  3-Oxooctanoyl-CoA <=> Hexanoyl-CoA + Acetyl-CoA. Hexanoyl-CoA + Acetyl-CoA <=> CoA + 3-Oxooctanoyl-CoA (R04747, EC 2.3.1.16). Catalysed by acetyl-CoA acyltransferase: Riean_0065.
  (S)-Hydroxyhexanoyl-CoA <=> 3-Oxohexanoyl-CoA. (S)-Hydroxyhexanoyl-CoA + NAD+ <=> 3-Oxohexanoyl-CoA + NADH + H+ (R04748, EC 1.1.1.35). Catalysed by 3-hydroxyacyl-CoA dehydrogenase: Riean_0064.
  3-Oxohexanoyl-CoA <=> Butanoyl-CoA + Acetyl-CoA. Acetyl-CoA + Butanoyl-CoA <=> CoA + 3-Oxohexanoyl-CoA (R01177, EC 2.3.1.16, 2.3.1.9). Catalysed by acetyl-CoA C-acetyltransferase: Riean_0693; acetyl-CoA acyltransferase: Riean_0065.
  Crotonoyl-CoA <=> (S)-3-Hydroxybutanoyl-CoA. (S)-3-Hydroxybutanoyl-CoA <=> Crotonoyl-CoA + H2O (R03026, EC 4.2.1.150). Catalysed by short-chain-enoyl-CoA hydratase: Riean_1422.
  (S)-3-Hydroxybutanoyl-CoA <=> Acetoacetyl-CoA. (S)-3-Hydroxybutanoyl-CoA + NAD+ <=> Acetoacetyl-CoA + NADH + H+ (R01975, EC 1.1.1.35). Catalysed by 3-hydroxyacyl-CoA dehydrogenase: Riean_0064.
  3-Oxo-OPC8-CoA <=> OPC6-CoA. OPC6-CoA + Acetyl-CoA <=> CoA + 3-Oxo-OPC8-CoA (R07891, EC 2.3.1.16). Catalysed by acetyl-CoA acyltransferase: Riean_0065.
  3-Oxo-OPC6-CoA <=> OPC4-CoA. OPC4-CoA + Acetyl-CoA <=> CoA + 3-Oxo-OPC6-CoA (R07895, EC 2.3.1.16). Catalysed by acetyl-CoA acyltransferase: Riean_0065.
  3-Oxo-OPC4-CoA <=> (+)-7-Isojasmonic acid CoA. (+)-7-Isojasmonic acid CoA + Acetyl-CoA <=> CoA + 3-Oxo-OPC4-CoA (R07899, EC 2.3.1.16). Catalysed by acetyl-CoA acyltransferase: Riean_0065.
  2-Oxoglutarate <=> L-Glutamate. L-Glutamate + NADP+ + H2O <=> 2-Oxoglutarate + Ammonia + NADPH + H+ (R00248, EC 1.4.1.4). Catalysed by glutamate dehydrogenase (NADP+): Riean_0826.
  D-Erythrose 4-phosphate + Glycerone phosphate <=> Sedoheptulose 1,7-bisphosphate. Sedoheptulose 1,7-bisphosphate <=> Glycerone phosphate + D-Erythrose 4-phosphate (R01829, EC 4.1.2.13). Catalysed by fructose-bisphosphate aldolase, class II: Riean_0927.
  5'-Methylthioadenosine <=> 5-Methylthio-D-ribose. 5'-Methylthioadenosine + H2O <=> Adenine + 5-Methylthio-D-ribose (R01401, EC 3.2.2.9). Catalysed by adenosylhomocysteine nucleosidase: Riean_1667.
  (S)-3-Methyl-2-oxopentanoic acid <=> L-Isoleucine. L-Isoleucine + 2-Oxoglutarate <=> (S)-3-Methyl-2-oxopentanoic acid + L-Glutamate (R02199, EC 2.6.1.42). Catalysed by branched-chain amino acid aminotransferase: Riean_1708.
  5-Oxopentanoate <=> Glutarate. 5-Oxopentanoate + NAD+ + H2O <=> Glutarate + NADH + H+ (R02401, EC 1.2.1.20). Catalysed by succinate-semialdehyde dehydrogenase / glutarate-semialdehyde dehydrogenase: Riean_0977.
  Glutaryl-CoA <=> Crotonoyl-CoA. Glutaryl-CoA + Electron-transferring flavoprotein <=> Crotonoyl-CoA + Reduced electron-transferring flavoprotein + CO2 (R02488, EC 1.3.8.6). Catalysed by glutaryl-CoA dehydrogenase: Riean_0327.
  alpha-D-Glucose 6-phosphate <=> beta-D-Glucose 6-phosphate (R02739, EC 5.3.1.9). Catalysed by glucose-6-phosphate isomerase: Riean_0764.
  Uridine <=> alpha-D-Ribose 1-phosphate. Uridine + Orthophosphate <=> Uracil + alpha-D-Ribose 1-phosphate (R01876, EC 2.4.2.3). Catalysed by uridine phosphorylase: Riean_0219.
  4-Amino-5-hydroxymethyl-2-methylpyrimidine diphosphate + 2-(2-Carboxy-4-methylthiazol-5-yl)ethyl phosphate <=> Thiamin monophosphate. 4-Amino-5-hydroxymethyl-2-methylpyrimidine diphosphate + 2-(2-Carboxy-4-methylthiazol-5-yl)ethyl phosphate <=> Thiamin monophosphate + Diphosphate + CO2 (R10712, EC 2.5.1.3). Catalysed by thiamine-phosphate pyrophosphorylase: Riean_0486.
  Thiamin monophosphate <=> Thiamin diphosphate. ATP + Thiamin monophosphate <=> ADP + Thiamin diphosphate (R00617, EC 2.7.4.16). Catalysed by thiamine-monophosphate kinase: Riean_1323.
  2-Methoxy-6-all-trans-polyprenyl-1,4-benzoquinol <=> 5-Methoxy-2-methyl-3-(all-trans-polyprenyl)benzene-1,4-diol. S-Adenosyl-L-methionine + 2-Methoxy-6-all-trans-polyprenyl-1,4-benzoquinol <=> S-Adenosyl-L-homocysteine + 5-Methoxy-2-methyl-3-(all-trans-polyprenyl)benzene-1,4-diol (R09737, EC 2.1.1.201). Catalysed by demethylmenaquinone methyltransferase / 2-methoxy-6-polyprenyl-1,4-benzoquinol methylase: Riean_0054.
  Cob(II)yrinate a,c diamide <=> Adenosyl cobyrinate a,c diamide. 2 ATP + 2 Cob(II)yrinate a,c diamide + [Reduced NADPH---hemoprotein reductase] <=> 2 Triphosphate + 2 Adenosyl cobyrinate a,c diamide + [Oxidized NADPH---hemoprotein reductase] (R12184, EC 2.5.1.17). Catalysed by cob(I)alamin adenosyltransferase: Riean_1698.
  Phenylacetyl-CoA <=> 2-(1,2-Epoxy-1,2-dihydrophenyl)acetyl-CoA. Phenylacetyl-CoA + Oxygen + NADPH + H+ <=> 2-(1,2-Epoxy-1,2-dihydrophenyl)acetyl-CoA + H2O + NADP+ (R09838, EC 1.14.13.149). Catalysed by ring-1,2-phenylacetyl-CoA epoxidase subunit PaaE: Riean_0438.
  2-(1,2-Epoxy-1,2-dihydrophenyl)acetyl-CoA <=> 2-Oxepin-2(3H)-ylideneacetyl-CoA (R09837, EC 5.3.3.18). Catalysed by 2-(1,2-epoxy-1,2-dihydrophenyl)acetyl-CoA isomerase: Riean_1526.
  3-Oxo-5,6-dehydrosuberyl-CoA <=> 5-Carboxy-2-pentenoyl-CoA. 3-Oxo-5,6-dehydrosuberyl-CoA + CoA <=> 5-Carboxy-2-pentenoyl-CoA + Acetyl-CoA (R09839, EC 2.3.1.223). Catalysed by 2-(1,2-epoxy-1,2-dihydrophenyl)acetyl-CoA isomerase: Riean_1526.
  (3S)-3-Hydroxyadipyl-CoA <=> 3-Oxoadipyl-CoA. (3S)-3-Hydroxyadipyl-CoA + NAD+ <=> 3-Oxoadipyl-CoA + NADH + H+ (R06941, EC 1.1.1.157). Catalysed by 3-hydroxybutyryl-CoA dehydrogenase: Riean_0246.
  3-Oxoadipyl-CoA <=> Succinyl-CoA. Succinyl-CoA + Acetyl-CoA <=> CoA + 3-Oxoadipyl-CoA (R00829, EC 2.3.1.16). Catalysed by acetyl-CoA acyltransferase: Riean_0065.
  Coproporphyrin III <=> Fe-coproporphyrin III. Fe-coproporphyrin III + 2 H+ <=> Coproporphyrin III + Fe2+ (R11329, EC 4.99.1.9). Catalysed by protoporphyrin/coproporphyrin ferrochelatase: Riean_1405.
  Nicotinate D-ribonucleotide <=> Deamino-NAD+. ATP + Nicotinate D-ribonucleotide <=> Diphosphate + Deamino-NAD+ (R03005, EC 2.7.7.18). Catalysed by nicotinate-nucleotide adenylyltransferase: Riean_0867.
  Deamino-NAD+ <=> NAD+. ATP + Deamino-NAD+ + Ammonia <=> AMP + Diphosphate + NAD+ (R00189, EC 6.3.1.5). Catalysed by NAD+ synthase: Riean_1623.
  (Z)-But-2-ene-1,2,3-tricarboxylate <=> (2S,3R)-3-Hydroxybutane-1,2,3-tricarboxylate. (2S,3R)-3-Hydroxybutane-1,2,3-tricarboxylate <=> (Z)-But-2-ene-1,2,3-tricarboxylate + H2O (R04425, EC 4.2.1.99). Catalysed by aconitate hydratase A / 2-methylisocitrate dehydratase: Riean_1795.
  L-Leucine <=> 4-Methyl-2-oxopentanoate. L-Leucine + 2-Oxoglutarate <=> 4-Methyl-2-oxopentanoate + L-Glutamate (R01090, EC 2.6.1.42). Catalysed by branched-chain amino acid aminotransferase: Riean_1708.
  4-Methyl-2-oxopentanoate + Thiamin diphosphate <=> 3-Methyl-1-hydroxybutyl-ThPP + CO2 (R07601, EC 1.2.4.4). Catalysed by 2-oxoisovalerate dehydrogenase E1 component: Riean_0386.
  3-Methyl-1-hydroxybutyl-ThPP + Enzyme N6-(lipoyl)lysine <=> [Dihydrolipoyllysine-residue (2-methylpropanoyl)transferase] S-(3-methylbutanoyl)dihydrolipoyllysine + Thiamin diphosphate (R07602, EC 1.2.4.4). Catalysed by 2-oxoisovalerate dehydrogenase E1 component: Riean_0386.
  3-Methylcrotonyl-CoA <=> 3-Methylglutaconyl-CoA. ATP + 3-Methylcrotonyl-CoA + HCO3- <=> ADP + Orthophosphate + 3-Methylglutaconyl-CoA (R04138, EC 6.4.1.4). Catalysed by 3-methylcrotonyl-CoA carboxylase beta subunit: Riean_0788.
  (S)-3-Hydroxy-3-methylglutaryl-CoA <=> Acetoacetate. (S)-3-Hydroxy-3-methylglutaryl-CoA <=> Acetyl-CoA + Acetoacetate (R01360, EC 4.1.3.4). Catalysed by hydroxymethylglutaryl-CoA lyase: Riean_1376.
  L-Galactose <=> L-Galactono-1,4-lactone. L-Galactose + NAD+ <=> L-Galactono-1,4-lactone + NADH + H+ (R07675, EC 1.1.1.122). Catalysed by D-threo-aldose 1-dehydrogenase: Riean_1423.
  Coenzyme M 7-mercaptoheptanoylthreonine-phosphate heterodisulfide <=> Coenzyme B + Coenzyme M. Coenzyme M 7-mercaptoheptanoylthreonine-phosphate heterodisulfide + Dihydromethanophenazine <=> Coenzyme B + Coenzyme M + Methanophenazine (R04540, EC 1.8.98.1). Catalysed by heterodisulfide reductase subunit D: Riean_0988.
  N-Acetyl-L-glutamate 5-semialdehyde <=> N-Acetylornithine. N-Acetylornithine + 2-Oxoglutarate <=> N-Acetyl-L-glutamate 5-semialdehyde + L-Glutamate (R02283, EC 2.6.1.11). Catalysed by acetylornithine/N-succinyldiaminopimelate aminotransferase: Riean_1619.
  Anthraniloyl-CoA <=> 2-Methylquinolin-4-ol. Anthraniloyl-CoA + 2 Malonyl-CoA <=> 2-Methylquinolin-4-ol + 3 CO2 + 3 CoA (R12049, EC 2.3.1.-). Catalysed by acyl carrier protein: Riean_0741, Riean_0982.
  Indoleglycerol phosphate <=> Indole. Indoleglycerol phosphate <=> Indole + D-Glyceraldehyde 3-phosphate (R02340, EC 4.2.1.20). Catalysed by tryptophan synthase alpha chain: Riean_0232; tryptophan synthase beta chain: Riean_0234.
  Nitrous oxide <=> Nitrogen. Nitrogen + 2 Ferricytochrome c + H2O <=> Nitrous oxide + 2 Ferrocytochrome c + 2 H+ (R02804, EC 1.7.2.4). Catalysed by nitrous-oxide reductase: Riean_1674.
  Acetate <=> Acetyl-CoA. ATP + Acetate + CoA <=> AMP + Diphosphate + Acetyl-CoA (R00235, EC 6.2.1.1). Catalysed by acetyl-CoA synthetase: Riean_0309.
  5,10-Methylenetetrahydrofolate <=> 5-Methyltetrahydrofolate. 5-Methyltetrahydrofolate + NAD+ <=> 5,10-Methylenetetrahydrofolate + NADH + H+ (R07168, EC 1.5.1.54). Catalysed by methylenetetrahydrofolate reductase (NADH): Riean_1782.
  2-Oxo-3-hydroxy-4-phosphobutanoate <=> O-Phospho-4-hydroxy-L-threonine. O-Phospho-4-hydroxy-L-threonine + 2-Oxoglutarate <=> 2-Oxo-3-hydroxy-4-phosphobutanoate + L-Glutamate (R05085, EC 2.6.1.52). Catalysed by phosphoserine aminotransferase: Riean_0150.
  3-Amino-2-oxopropyl phosphate <=> Pyridoxine phosphate. 3-Amino-2-oxopropyl phosphate + 1-Deoxy-D-xylulose 5-phosphate <=> Pyridoxine phosphate + Orthophosphate + 2 H2O (R05838, EC 2.6.99.2). Catalysed by pyridoxine 5-phosphate synthase: Riean_0571.
  Pyridoxine phosphate <=> Pyridoxal phosphate. Pyridoxine phosphate + Oxygen <=> Hydrogen peroxide + Pyridoxal phosphate (R00278, EC 1.4.3.5). Catalysed by pyridoxamine 5'-phosphate oxidase: Riean_0531.
  IMP <=> Inosine. IMP + H2O <=> Inosine + Orthophosphate (R01126, EC 3.1.3.5). Catalysed by 5'-nucleotidase: Riean_0428; 5'/3'-nucleotidase: Riean_1178.
  AMP <=> Adenosine. AMP + H2O <=> Adenosine + Orthophosphate (R00183, EC 3.1.3.5). Catalysed by 5'-nucleotidase: Riean_0428; 5'/3'-nucleotidase: Riean_1178.
  Inosine <=> Hypoxanthine. Inosine + Orthophosphate <=> Hypoxanthine + alpha-D-Ribose 1-phosphate (R01863, EC 2.4.2.1). Catalysed by purine-nucleoside phosphorylase: Riean_0659.
  Thiamin monophosphate <=> Thiamine. Thiamin monophosphate + H2O <=> Thiamine + Orthophosphate (R02135, EC 3.1.3.1, 3.1.3.100). Catalysed by alkaline phosphatase: Riean_0546, Riean_1733; ribosome biogenesis GTPase / thiamine phosphate phosphatase: Riean_0262.
  Thiamine <=> Thiamin diphosphate. ATP + Thiamine <=> AMP + Thiamin diphosphate (R00619, EC 2.7.6.2). Catalysed by thiamine pyrophosphokinase: Riean_1699.
  2-trans,6-trans-Farnesal <=> Farnesoic acid. 2-trans,6-trans-Farnesal + NAD+ + H2O <=> Farnesoic acid + NADH + H+ (R08146, EC 1.2.1.3). Catalysed by aldehyde dehydrogenase (NAD+): Riean_1036.
